KBase model GCF_000348785.1: Lysine biosynthesis
Organism: Ilumatobacter coccineus YM16-304
8 reactions and 5 genes.
The model file names no subsystems; reactions are grouped by the subsystem or pathway that their identifiers have in BiGG, VMH, KEGG or MetaCyc, so a group may be only a fragment of its pathway.

1. LL-2,6-Diaminoheptanedioate 2-epimerase (rxn01974_c0), EC 5.1.1.7
   LL-2,6-Diaminopimelate ⇌ meso-2,6-Diaminopimelate  (cytosol)
   Genes: YM304_RS13535

2. UDP-N-acetylmuramoyl-L-alanyl-D-glutamate:(L)-meso-2,6-diaminoheptanedioate gamma-ligase (ADP-forming) (rxn02011_c0), EC 6.3.2.13
   ATP + meso-2,6-Diaminopimelate + UDP-N-acetylmuramoyl-L-alanyl-D-glutamate → ADP + Phosphate + H+ + UDP-N-acetylmuramoyl-L-alanyl-D-gamma-glutamyl-meso-2-6-diaminopimelate  (cytosol)
   Genes: YM304_RS09715

3. UDP-N-acetylmuramoyl-L-alanyl-D-glutamyl-meso-2,6-diaminoheptanedioate:D-alanyl-D-alanine ligase(ADP-forming) (rxn03164_c0), EC 6.3.2.10, 6.3.2.15
   ATP + Ala-Ala + UDP-N-acetylmuramoyl-L-alanyl-D-gamma-glutamyl-meso-2-6-diaminopimelate → ADP + Phosphate + H+ + UDP-N-acetylmuramoyl-L-alanyl-D-glutamyl-6-carboxy-L-lysyl-D-alanyl- D-alanine  (cytosol)

4. meso-2,6-diaminoheptanedioate carboxy-lyase (L-lysine-forming) (rxn00313_c0), EC 4.1.1.20
   H+ + meso-2,6-Diaminopimelate → CO2 + L-Lysine  (cytosol)
   Genes: YM304_RS05170

5. rxn03012 (rxn03012_c0), EC 3.5.99.-
   L-2-Amino-6-oxopimelate → H2O + H+ + tetrahydrodipicolinate  (cytosol)

6. Acetyl-CoA:L-2,3,4,5-tetrahydrodipicolinate N2-acetyltransferase (rxn03030_c0), EC 2.3.1.89
   H2O + Acetyl-CoA + tetrahydrodipicolinate ⇌ CoA + L-2-Acetamido-6-oxopimelate  (cytosol)
   Genes: YM304_RS07260

7. Succinyl-CoA:2,3,4,5-tetrahydropyridine-2,6-dicarboxylate N-succinyltransferase (rxn03031_c0), EC 2.3.1.117
   CoA + N-Succinyl-L-2-amino-6-oxopimelate → H2O + Succinyl-CoA + tetrahydrodipicolinate  (cytosol)
   Genes: YM304_RS14465

8. 2,3,4,5-Tetrahydrodipicolinate:NADP+ oxidoreductase (rxn02929_c0), EC 1.3.1.26
   NADPH + H+ + Dihydrodipicolinate → NADP + tetrahydrodipicolinate  (cytosol)